model_modified (SysBioChalmers/EnzymeConstrained_humanModels): Metabolism of Other Amino Acids
Organism: Homo sapiens
3 reactions and 5 genes.

- 5-methyl-THF + selenohomocysteine => H+ + THF + selenomethionine in the nucleus. Methionine Synthase (EC 2.1.1.13), no gene assigned.
- 5-methyl-THF + selenohomocysteine => H+ + selenomethionine + THF in the endoplasmic reticulum. Methionine Synthase (EC 2.1.1.13), no gene assigned.
- H+ + NADPH + O2 + selenomethionine => H2O + NADP+ + selenomethionine-se-oxide in the endoplasmic reticulum. Flavin-Containing Monooxygenase (EC 1.14.13.8), encoded by FMO3 or FMO1 or FMO4 or FMO2 or FMO5.